382_genome (pavan-kumar-s/community_modelling): L-valine degradation I
Organism: an organism or community that the file does not name
33 reactions and 12 genes.

- 2-Oxoglutarate + L-Leucine ⇌ L-Glutamate + 4MOP in the cytosol. L-Leucine:2-oxoglutarate aminotransferase (EC 2.6.1.42), encoded by NODE_1_2511953_2512837.
- 2-Oxoglutarate + L-Valine ⇌ L-Glutamate + 3-Methyl-2-oxobutanoate in the cytosol. L-Valine:2-oxoglutarate aminotransferase (EC 2.6.1.42), encoded by NODE_1_2511953_2512837.
- 2-Oxoglutarate + L-Isoleucine ⇌ L-Glutamate + 3MOP in the cytosol. L-Isoleucine:2-oxoglutarate aminotransferase (EC 2.6.1.42), encoded by NODE_1_2511953_2512837.
- 2-Oxoglutarate + L-3-Amino-isobutyrate ⇌ L-Glutamate + 3-Oxo-2-methylpropanoate in the cytosol. L-3-Amino-isobutanoate:2-oxoglutarate aminotransferase (EC 2.6.1.22), encoded by NODE_1_1275040_1276317.
- NAD + CoA + 3-Oxo-2-methylpropanoate → CO2 + NADH + Propionyl-CoA in the cytosol. 2-Methyl-3-oxopropanoate:NAD+ oxidoreductase (CoA-propanoylating) (EC 1.2.1.27), encoded by NODE_1_1273578_1275023 or NODE_1_3634426_3632957 or NODE_1_2304621_2303086 or NODE_1_16420_17856 or NODE_1_124088_122718.
- H2O + NAD + CoA + 3-Oxo-2-methylpropanoate → H+ + NADH + H2CO3 + Propionyl-CoA in the cytosol. 3-Oxopropanoate:NAD+ oxidoreductase (decarboxylating, CoA-acetylating) (EC 1.2.1.27), encoded by NODE_1_1273578_1275023 or NODE_1_3634426_3632957 or NODE_1_2304621_2303086 or NODE_1_16420_17856 or NODE_1_124088_122718.
- NAD + CoA + 3MOP → CO2 + NADH + 2-Methylbutyryl-CoA in the cytosol. (S)-3-methyl-2-oxopentanoate:NAD+ 2-oxidoreductase (CoA-methylbutanoylating) (EC 1.2.1.25), encoded by NODE_1_4004054_4005241 and (NODE_1_3418450_3419823 or NODE_1_2861236_2862651).
- NAD + CoA + 3-Methyl-2-oxobutanoate → CO2 + NADH + Isobutyryl-CoA in the cytosol. 3-methyl-2-oxobutanoate:NAD+ oxidoreductase (CoA-mehtylpropanoylating) (EC 1.2.1.25), encoded by NODE_1_4004054_4005241 and (NODE_1_3418450_3419823 or NODE_1_2861236_2862651).
- NAD + CoA + 4MOP → CO2 + NADH + Isovaleryl-CoA in the cytosol. 4-methyl-2-oxopentanoate:NAD+ oxidoreductase (CoA-mehtylpropanoylating) (EC 1.2.1.25), encoded by NODE_1_4004054_4005241 and (NODE_1_3418450_3419823 or NODE_1_2861236_2862651).
- 3-Hydroxypropanoyl-CoA ⇌ H2O + Acrylyl-CoA in the cytosol. 3-Hydroxypropionyl-CoA hydro-lyase (EC 4.2.1.17), encoded by NODE_1_2612441_2610255 or NODE_1_1003059_1000918.
- 3-Hydroxyisovaleryl-CoA ⇌ H2O + H+ + Dimethylacryloyl-CoA in the cytosol. 3-Hydroxyisopentyl-CoA hydro-lyase (EC 4.2.1.17), encoded by NODE_1_2612441_2610255 or NODE_1_1003059_1000918.
- (S)-3-Hydroxydodecanoyl-CoA ⇌ H2O + (2E)-Dodecenoyl-CoA in the cytosol. (S)-3-Hydroxydodecanoyl-CoA hydro-lyase (EC 4.2.1.17), encoded by NODE_1_2612441_2610255 or NODE_1_1003059_1000918.
- 2-methyl-3-hydroxy-butyryl-CoA ⇌ H2O + Tiglyl-CoA in the cytosol. (2S,3S)-3-Hydroxy-2-methylbutanoyl-CoA hydro-liase (EC 4.2.1.17), encoded by NODE_1_2612441_2610255 or NODE_1_1003059_1000918.
- H2O + H+ + Tiglyl-CoA ⇌ 3-Hydroxy-2-methyl-butyryl-CoA in the cytosol. Enoyl-CoA-hydratase-1 (EC 4.2.1.17), encoded by NODE_1_2612441_2610255 or NODE_1_1003059_1000918.
- H2O + Methacrylyl-CoA ⇌ (S)-3-Hydroxyisobutyryl-CoA in the cytosol. (S)-3-Hydroxyisobutyryl-CoA hydro-lyase (EC 4.2.1.17), encoded by NODE_1_2612441_2610255 or NODE_1_1003059_1000918.
- (S)-3-Hydroxyhexadecanoyl-CoA ⇌ H2O + (2E)-Hexadecenoyl-CoA in the cytosol. (S)-3-Hydroxyhexadecanoyl-CoA hydro-lyase (EC 4.2.1.17), encoded by NODE_1_2612441_2610255 or NODE_1_1003059_1000918.
- (S)-3-Hydroxytetradecanoyl-CoA ⇌ H2O + (2E)-Tetradecenoyl-CoA in the cytosol. (S)-3-Hydroxytetradecanoyl-CoA hydro-lyase (EC 4.2.1.17), encoded by NODE_1_2612441_2610255 or NODE_1_1003059_1000918.
- (S)-Hydroxydecanoyl-CoA ⇌ H2O + (2E)-Decenoyl-CoA in the cytosol. (S)-Hydroxydecanoyl-CoA hydro-lyase (EC 4.2.1.17), encoded by NODE_1_2612441_2610255 or NODE_1_1003059_1000918.
- (S)-Hydroxyoctanoyl-CoA ⇌ H2O + (2E)-Octenoyl-CoA in the cytosol. (S)-Hydroxyoctanoyl-CoA hydro-lyase (EC 4.2.1.17), encoded by NODE_1_2612441_2610255 or NODE_1_1003059_1000918.
- (S)-Hydroxyhexanoyl-CoA ⇌ H2O + (2E)-Hexenoyl-CoA in the cytosol. (S)-Hydroxyhexanoyl-CoA hydro-lyase (EC 4.2.1.17), encoded by NODE_1_2612441_2610255 or NODE_1_1003059_1000918.
- H2O + cis-2-Methyl-5-isopropylhexa-2,5-dienoyl-CoA ⇌ 3-Hydroxy-2,6-dimethyl-5-methylene-heptanoyl-CoA in the cytosol. cis-2-Methyl-5-isopropylhexa-2,5-dienoyl-CoA hydro-lyase (EC 4.2.1.17), encoded by NODE_1_2612441_2610255 or NODE_1_1003059_1000918.
- H2O + trans-2-Methyl-5-isopropylhexa-2,5-dienoyl-CoA ⇌ 3-Hydroxy-2,6-dimethyl-5-methylene-heptanoyl-CoA in the cytosol. trans-2-Methyl-5-isopropylhexa-2,5-dienoyl-CoA hydro-lyase (EC 4.2.1.17), encoded by NODE_1_2612441_2610255 or NODE_1_1003059_1000918.
- H2O + 5-Carboxy-2-pentenoyl-CoA ⇌ H+ + (3S)-3-Hydroxyadipyl-CoA in the cytosol. (3S)-3-hydroxyacyl-CoA hydro-lyase (EC 4.2.1.17), encoded by NODE_1_2612441_2610255 or NODE_1_1003059_1000918.
- (S)-3-Hydroxyacyl-CoA ⇌ H2O + trans-2-Enoyl-CoA in the cytosol. (3S)-3-Hydroxyacyl-CoA hydro-lyase (EC 4.2.1.17), encoded by NODE_1_2612441_2610255 or NODE_1_1003059_1000918.
- (R)-3-Hydroxyacyl-CoA ⇌ H2O + cis-2,3-Dehydroacyl-CoA in the cytosol. (3R)-3-Hydroxyacyl-CoA hydro-lyase (EC 4.2.1.17), encoded by NODE_1_2612441_2610255 or NODE_1_1003059_1000918.
- 3-Hydroxy-OPC8-CoA ⇌ H2O + trans-2-Enoyl-OPC8-CoA in the cytosol. rxn07679 (EC 4.2.1.17), encoded by NODE_1_2612441_2610255 or NODE_1_1003059_1000918.
- 3-Hydroxy-OPC6-CoA ⇌ H2O + trans-2-Enoyl-OPC6-CoA in the cytosol. rxn07683 (EC 4.2.1.17), encoded by NODE_1_2612441_2610255 or NODE_1_1003059_1000918.
- 3-Hydroxy-OPC4-CoA ⇌ H2O + trans-2-Enoyl-OPC4-CoA in the cytosol. rxn07687 (EC 4.2.1.17), encoded by NODE_1_2612441_2610255 or NODE_1_1003059_1000918.
- H2O + (2E)-5-Methylhexa-2,4-dienoyl-CoA ⇌ 3-Hydroxy-5-methylhex-4-enoyl-CoA in the cytosol. 3-hydroxy-5-methylhex-4-enoyl-CoA hydro-lyase (EC 4.2.1.17), encoded by NODE_1_2612441_2610255 or NODE_1_1003059_1000918.
- (S)-3-Hydroxyoctadecanoyl-CoA ⇌ H2O + (2E)-Octadecenoyl-CoA in the cytosol. 3-hydroxyacyl-CoA dehydratase (3-hydroxyoctadecanoyl-CoA) (EC 4.2.1.17), encoded by NODE_1_2612441_2610255 or NODE_1_1003059_1000918.
- H2O + H+ + Methacrylyl-CoA ⇌ 3-Hydroxyisobutyryl-CoA in the cytosol. Enoyl-CoA hydratase (EC 4.2.1.17), encoded by NODE_1_2612441_2610255 or NODE_1_1003059_1000918.
- NAD + (2R)-3-hydroxy-2-methylpropanoate ⇌ H+ + NADH + (2S)-2-methyl-3-oxopropanoate in the cytosol. 3-Hydroxy-2-methylpropanoate:NAD+ oxidoreductase (EC 1.1.1.35), encoded by NODE_1_2612441_2610255 or NODE_1_1003059_1000918.
- NAD + CoA + (2S)-2-methyl-3-oxopropanoate → CO2 + NADH + Propionyl-CoA in the cytosol. (S)-Methylmalonate semialdehyde:NAD+ oxidoreductase (CoA-propanoylating) (EC 1.2.1.27), encoded by NODE_1_1273578_1275023 or NODE_1_3634426_3632957 or NODE_1_2304621_2303086 or NODE_1_16420_17856 or NODE_1_124088_122718.